Mycobacterium_SEED_model (GalanVE/MeIA_2025_Bioinformatica): Carbon fixation in photosynthetic organisms
Organism: an organism or community that the file does not name
3 reactions and 4 genes.
The model file names no subsystems; reactions are grouped by the subsystem or pathway that their identifiers have in BiGG, VMH, KEGG or MetaCyc, so a group may be only a fragment of its pathway.

reaction | equation | compartment | EC | gene rule | PMID
Sedoheptulose 1,7-bisphosphate D-glyceraldehyde-3-phosphate-lyase | Sedoheptulose 1,7-bisphosphate ⇌ Glycerone-phosphate + D-Erythrose4-phosphate | cytosol_0 | 4.1.2.-, 4.1.2.13 | fig|6666666.1447716.peg.4327 | -
D Fructose 6 phosphate D glyceraldehyde 3 phosphate glycolaldehyde transferase | D-fructose-6-phosphate + Glyceraldehyde3-phosphate ⇌ D-Xylulose5-phosphate + D-Erythrose4-phosphate | cytosol_0 | 2.2.1.1 | fig|6666666.1447716.peg.2805 or fig|6666666.1447716.peg.1413 | -
D fructose 6 phosphate D erythrose 4 phosphate lyase adding phosphate acetyl phosphate forming | Phosphate + D-fructose-6-phosphate → H2O + Acetylphosphate + D-Erythrose4-phosphate | cytosol_0 | 4.1.2.22 | fig|6666666.1447716.peg.2545 | -